# Cardiolipin Biosynthesis CL(12:0/i-13:0/16:0/i-24:0) (SMP0193196)

Organism: Homo sapiens
Category: Metabolite Pathway / Metabolic

## Description
Cardiolipin (CL) is an important component of the inner mitochondrial membrane where it constitutes about 20% of the total lipid composition. It is essential for the optimal function of numerous enzymes that are involved in mitochondrial energy metabolism (Wikipedia). Cardiolipin biosynthesis occurs mainly in the mitochondria, but there also exists an alternative synthesis route for CDP-diacylglycerol that takes place in the endoplasmic reticulum. This second route may supplement this pathway. All membrane-localized enzymes are coloured dark green in the image. First, dihydroxyacetone phosphate (or glycerone phosphate) from glycolysis is used by the cytosolic enzyme glycerol-3-phosphate dehydrogenase [NAD(+)] to synthesize sn-glycerol 3-phosphate. Second, the mitochondrial outer membrane enzyme glycerol-3-phosphate acyltransferase esterifies an acyl-group to the sn-1 position of sn-glycerol 3-phosphate to form 1-acyl-sn-glycerol 3-phosphate (lysophosphatidic acid or LPA). Third, the enzyme 1-acyl-sn-glycerol-3-phosphate acyltransferase converts LPA into phosphatidic acid (PA or 1,2-diacyl-sn-glycerol 3-phosphate) by esterifying an acyl-group to the sn-2 position of the glycerol backbone. PA is then transferred to the inner mitochondrial membrane to continue cardiolipin synthesis. Fourth, magnesium-dependent phosphatidate cytidylyltransferase catalyzes the conversion of PA into CDP-diacylglycerol. Fifth, CDP-diacylglycerol--glycerol-3-phosphate 3-phosphatidyltransferase synthesizes phosphatidylglycerophosphate (PGP). Sixth, phosphatidylglycerophosphatase and protein-tyrosine phosphatase dephosphorylates PGP to form phosphatidylglycerol (PG). Last, cardiolipin synthase catalyzes the synthesis of cardiolipin by transferring a phosphatidyl group from a second CDP-diacylglycerol to PG. It requires a divalent metal cation cofactor.

## Proteins
Glycerol-3-phosphate dehydrogenase [NAD(+)], cytoplasmic (GPD1, P21695); 1-Acyl-sn-glycerol-3-phosphate acyltransferase epsilon (AGPAT5, Q9NUQ2); Phosphatidate cytidylyltransferase 2 (CDS2, O95674); CDP-diacylglycerol--glycerol-3-phosphate 3-phosphatidyltransferase, mitochondrial (PGS1, Q32NB8); Phosphatidylglycerophosphatase and protein-tyrosine phosphatase 1 (PTPMT1, Q8WUK0); Cardiolipin synthase (CRLS1, Q9UJA2); Glycerol-3-phosphate acyltransferase

## Genes in the diagram
GPAM

## Metabolites
Coenzyme A; Cytidine monophosphate; Cytidine triphosphate; Dihydroxyacetone phosphate; Glycerol 3-phosphate; Hydrogen Ion; Isotridecanoyl-CoA; Lauroyl-CoA; LysoPA(12:0/0:0); NAD; NADH; PG(16:0/16:0); Phosphate; Pyrophosphate; Water

## Reactions among these elements
1. Dihydroxyacetone phosphate + NADH => Glycerol 3-phosphate + NAD; catalysed by Glycerol-3-phosphate dehydrogenase [NAD(+)], cytoplasmic (GPD1)
2. Lauroyl-CoA + Glycerol 3-phosphate => Coenzyme A + LysoPA(12:0/0:0); catalysed by Glycerol-3-phosphate acyltransferase (GPAM), glycerol-3-phosphate acyltransferase

## References
PMID 16678169, PMID 21173190, PMID 22409430, PMID 18238778, PMID 16460752, PMID 24549054, PMID 7772607, PMID 14702039, PMID 17974005